One subsystem of AGORA2 Clostridium perfringens NCTC 8239, a genome-scale metabolic model of Clostridium perfringens NCTC 8239, version 2.01: 176 reactions and 5 genes.

1. 1-hydroxy S-ibuprofen beta-glucuronidase
   1-hydroxy S-ibuprofen-glucuronide + H2O → 1-hydroxy S-ibuprofen + D-glucuronate + H+  (cytosol)
   Genes: 451757.5.1743_56.peg

2. 1-OH-midazolam-glucuronide beta-glucuronidase
   1-OH-midazolam-glucuronide + H2O → 1-OH-midazolam + D-glucuronate  (cytosol)
   Genes: 451757.5.1743_56.peg

3. 2-hydroxy-atorvastatin-acyl-glucuronide beta-glucuronidase
   2-hydroxy-atorvastatin-acyl-glucuronide + H2O → 2-hydroxy-atorvastatin-acid / ortho-hydroxy-atorvastatin acid + D-glucuronate + H+  (cytosol)
   Genes: 451757.5.1743_56.peg

4. 2-hydroxy-atorvastatin-lactone-glucuronide beta-glucuronidase
   2-hydroxy-atorvastatin-lactone-glucuronide + H2O → 2-hydroxy-atorvastatin-lactone / ortho-hydroxy-atorvastatin lactone + D-glucuronate  (cytosol)
   Genes: 451757.5.1743_56.peg

5. 2-hydroxy-S-ibuprofen beta-glucuronidase
   2-hydroxy S-ibuprofen-glucuronide + H2O → 2-hydroxy-S-ibuprofen + D-glucuronate + H+  (cytosol)
   Genes: 451757.5.1743_56.peg

6. 2-Hydroxy Carbamazepine Glucuronide beta-glucuronidase
   2-Hydroxy Carbamazepine Glucuronide + H2O → 2-Hydroxycarbamazepine + D-glucuronate  (cytosol)
   Genes: 451757.5.1743_56.peg

7. 2-Hydroxymetronidazole Glucuronide beta-glucuronidase
   2-Hydroxymetronidazole Glucuronide + H2O → 2-Hydroxymetronidazole + D-glucuronate  (cytosol)
   Genes: 451757.5.1743_56.peg

8. 3-hydroxy S-ibuprofen beta-glucuronidase
   3-hydroxy S-ibuprofen-glucuronide + H2O → 3-hydroxy S-ibuprofen + D-glucuronate + H+  (cytosol)
   Genes: 451757.5.1743_56.peg

9. 3-Hydroxy Carbamazepine Glucuronide beta-glucuronidase
   3-Hydroxy Carbamazepine Glucuronide + H2O → 3-Hydroxycarbamazepine + D-glucuronate  (cytosol)
   Genes: 451757.5.1743_56.peg

10. 3-Hydroxydesloratadine Glucuronide beta-glucuronidase
   3-Hydroxydesloratadine Glucuronide + H2O → 3-Hydroxydesloratadine + D-glucuronate  (cytosol)
   Genes: 451757.5.1743_56.peg

11. 3-Hydroxy N-Desethylamiodarone Glucuronide (3-Hydroxy_MDEA_Glc) (M15) beta-glucuronidase
   3-Hydroxy N-Desethylamiodarone Glucuronide (3-Hydroxy_MDEA_Glc) (M15) + H2O → 3-Hydroxy N-Desethylamiodarone (3-Hydroxy_MDEA) (M8) + D-glucuronate  (cytosol)
   Genes: 451757.5.1743_56.peg

12. 3-Hydroxymorphinan O-Glucuronide beta-glucuronidase
   3-Hydroxymorphinan O-Glucuronide + H2O → 3-Hydroxymorphinan + D-glucuronate  (cytosol)
   Genes: 451757.5.1743_56.peg

13. 4-Dehydroxytempol 1-O-Glucuronide beta-glucuronidase
   4-Dehydroxytempol 1-O-Glucuronide + H2O → 4-Dehydroxytempol + D-glucuronate + H+  (cytosol)
   Genes: 451757.5.1743_56.peg

14. 4-OH-midazolam-glucuronide beta-glucuronidase
   4-OH-midazolam-glucuronide + H2O → 4-OH-midazolam + D-glucuronate  (cytosol)
   Genes: 451757.5.1743_56.peg

15. 4-Hydroxydiclofenac Glucuronide beta-glucuronidase
   4-Hydroxydiclofenac Glucuronide + H2O → 4-Hydroxydiclofenac + D-glucuronate + H+  (cytosol)
   Genes: 451757.5.1743_56.peg

16. 4-Hydroxybenzyl Ketoprofen Glucuronide beta-glucuronidase
   4-Hydroxybenzyl Ketoprofen Glucuronide + H2O → 4-Hydroxybenzyl Ketoprofen + D-glucuronate + H+  (cytosol)
   Genes: 451757.5.1743_56.peg

17. 4-Hydroxy Levamisole Glucuronide beta-glucuronidase
   4-Hydroxy Levamisole Glucuronide + H2O → 4-Hydroxy Levamisole (M1) + D-glucuronate  (cytosol)
   Genes: 451757.5.1743_56.peg

18. 4-Hydroxymethamphetamine Glucuronide beta-glucuronidase
   4-Hydroxymethamphetamine Glucuronide + H2O → 4-Hydroxymethamphetamine + D-glucuronate + H+  (cytosol)
   Genes: 451757.5.1743_56.peg

19. 4-Hydroxypropranolol Glucuronide beta-glucuronidase
   4-Hydroxypropranolol Glucuronide + H2O → 4-Hydroxypropanolol + D-glucuronate  (cytosol)
   Genes: 451757.5.1743_56.peg

20. 4-Hydroxy Triazolam Glucuronide beta-glucuronidase
   4-Hydroxy Triazolam Glucuronide + H2O → 4-Hydroxytriazolam + D-glucuronate  (cytosol)
   Genes: 451757.5.1743_56.peg

21. 4-Hydroxyvoriconazole Glucuronide beta-glucuronidase
   4-Hydroxyvoriconazole Glucuronide + H2O → 4-Hydroxyvoriconazole + D-glucuronate + H+  (cytosol)
   Genes: 451757.5.1743_56.peg

22. 5-hydroxy-fluvastatin-glucuronide beta-glucuronidase
   5-hydroxy-fluvastatin-glucuronide + H2O → 5-hydroxy-fluvastatin + D-glucuronate  (cytosol)
   Genes: 451757.5.1743_56.peg

23. 5-Hydroxy-Sulfapyridine-O-Glucuronide beta-glucuronidase
   5-Hydroxy-Sulfapyridine-O-Glucuronide + H2O → 5-Hydroxy-Sulfapyridine + D-glucuronate + H+  (cytosol)
   Genes: 451757.5.1743_56.peg

24. 6-beta-OH-gliclazide-glucuronide beta-glucuronidase
   6-beta-OH-gliclazide-glucuronide + H2O → 6-beta-OH-gliclazide + D-glucuronate  (cytosol)
   Genes: 451757.5.1743_56.peg

25. 6-hydroxy-fluvastatin-glucuronide beta-glucuronidase
   6-hydroxy-fluvastatin-glucuronide + H2O → 6-hydroxy-fluvastatin + D-glucuronate  (cytosol)
   Genes: 451757.5.1743_56.peg

26. 7-beta-OH-gliclazide beta-glucuronidase
   7-beta-OH-gliclazide-glucuronide + H2O → 7-beta-OH-gliclazide + D-glucuronate  (cytosol)
   Genes: 451757.5.1743_56.peg

27. 7-hydroxy-Efavirenz Glucuronide beta-glucuronidase
   7-hydroxy-Efavirenz Glucuronide + H2O → 7-hydroxy-Efavirenz + D-glucuronate + H+  (cytosol)
   Genes: 451757.5.1743_56.peg

28. 8 14-Dihydroxyefavirenz Glucuronide beta-glucuronidase
   8,14-Dihydroxyefavirenz Glucuronide + H2O → 8,14-Dihydroxyefavirenz + D-glucuronate + H+  (cytosol)
   Genes: 451757.5.1743_56.peg

29. 8-hydroxy-Efavirenz Glucuronide beta-glucuronidase
   8-hydroxy-Efavirenz Glucuronide + H2O → 8-hydroxy-Efavirenz + D-glucuronate + H+  (cytosol)
   Genes: 451757.5.1743_56.peg

30. Acetaminophen glucuronide beta-glucuronidase
   Acetaminophen glucuronide + H2O → acetaminophen/ paracetamol + D-glucuronate  (cytosol)
   Genes: 451757.5.1743_56.peg

31. Acetaminophen Glucuronide beta-glucuronidase
   Acetaminophen Glucuronide + H2O → acetaminophen/ paracetamol + D-glucuronate  (cytosol)
   Genes: 451757.5.1743_56.peg

32. Acetyl 4-Aminobenzoylglycine Glucuronide beta-glucuronidase
   Acetyl 4-Aminobenzoylglycine Glucuronide + H2O → Acetyl 4-Aminobenzoylglycine + D-glucuronate  (cytosol)
   Genes: 451757.5.1743_56.peg

33. 4-Hydroxyalprazolam Glucuronide beta-glucuronidase
   4-Hydroxyalprazolam Glucuronide + H2O → 4-Hydroxyalprazolam + D-glucuronate  (cytosol)
   Genes: 451757.5.1743_56.peg

34. Alpha-Hydroxyalprazolam Glucuronide beta-glucuronidase
   Alpha-Hydroxyalprazolam Glucuronide + H2O → Alpha-Hydroxyalprazolam + D-glucuronate  (cytosol)
   Genes: 451757.5.1743_56.peg

35. Desmethylalfentanil Glucuronide (AM14 Glucuronide) beta-glucuronidase
   Desmethylalfentanil Glucuronide (AM14 Glucuronide) + H2O → Desmethylalfentanil (AM14) + D-glucuronate + H+  (cytosol)
   Genes: 451757.5.1743_56.peg

36. AM1c-glucuronide (cyclosporine) beta-glucuronidase
   AM1c-glucuronide (cyclosporine) + H2O → AM1c (cyclosporine) + D-glucuronate  (cytosol)
   Genes: 451757.5.1743_56.peg

37. N-(4-Hydroxyphenyl)Propanamide Glucuronide (AM5 Glucuronide) beta-glucuronidase
   N-(4-Hydroxyphenyl)Propanamide Glucuronide (AM5 Glucuronide) + H2O → N-(4-Hydroxyphenyl)Propanamide (AM5) + D-glucuronate + H+  (cytosol)
   Genes: 451757.5.1743_56.peg

38. Desmethylnoralfentanil Glucuronide (AM6 Glucuronide) beta-glucuronidase
   Desmethylnoralfentanil Glucuronide (AM6 Glucuronide) + H2O → Desmethylnoralfentanil (AM6) + D-glucuronate + H+  (cytosol)
   Genes: 451757.5.1743_56.peg

39. Carboxylamiodarone Glucuronide (M19) beta-glucuronidase
   Carboxylamiodarone Glucuronide (M19) + H2O → Carboxylamiodarone (M12) + D-glucuronate + H+  (cytosol)
   Genes: 451757.5.1743_56.peg

40. Amiodarone Glucuronide (M16) beta-glucuronidase
   Amiodarone Glucuronide (M16) + H2O → Amiodarone + D-glucuronate + H+  (cytosol)
   Genes: 451757.5.1743_56.peg

41. Amantadine M6 Glucuronide beta-glucuronidase
   Amantadine M6 Glucuronide + H2O → Oxidation Product Of M3 M6 + D-glucuronate  (cytosol)
   Genes: 451757.5.1743_56.peg

42. 4-Aminobenzoylglycine Glucuronide beta-glucuronidase
   4-Aminobenzoylglycine Glucuronide + H2O → 4-Aminobenzoylglycine + D-glucuronate  (cytosol)
   Genes: 451757.5.1743_56.peg

43. atorvastatin-acyl-glucuronide / G2 beta-glucuronidase
   atorvastatin-acyl-glucuronide / G2 → atorvastatin-lactone + D-glucuronate  (cytosol)
   Genes: 451757.5.1743_56.peg

44. atorvastatin-ether-glucuronide -G1 beta-glucuronidase
   atorvastatin-ether-glucuronide -G1 + 2 H2O → atorvastatin-acid + 2 D-glucuronate  (cytosol)
   Genes: 451757.5.1743_56.peg

45. atorvastatin-lactone-ether-glucuronide / G3 beta-glucuronidase
   atorvastatin-lactone-ether-glucuronide / G3 + H2O → atorvastatin-lactone + D-glucuronate  (cytosol)
   Genes: 451757.5.1743_56.peg

46. Bis-(P-Hydroxy-Phenyl)-Pyridyl-2-Methane Glucuronide beta-glucuronidase
   Bis-(P-Hydroxy-Phenyl)-Pyridyl-2-Methane Glucuronide + H2O → (Bis-(P-Hydroxyphenyl)-Pyridyl-2-Methane + D-glucuronate + H+  (cytosol)
   Genes: 451757.5.1743_56.peg

47. BILR M10 beta-glucuronidase
   BILR M10 + H2O → BILR 355 + D-glucuronate + H+  (cytosol)
   Genes: 451757.5.1743_56.peg

48. BILR M12 beta-glucuronidase
   BILR M12 + H2O → BILR M7 + D-glucuronate + H+  (cytosol)
   Genes: 451757.5.1743_56.peg

49. BILR M15 beta-glucuronidase
   BILR M15 + H2O → BILR M14 + D-glucuronate + H+  (cytosol)
   Genes: 451757.5.1743_56.peg

50. BILR M16 beta-glucuronidase
   BILR M16 + H2O → BILR 355 + D-glucuronate + H+  (cytosol)
   Genes: 451757.5.1743_56.peg

51. Bosentan Glucuronide beta-glucuronidase
   Bosentan Glucuronide + H2O → Bosentan + D-glucuronate + H+  (cytosol)
   Genes: 451757.5.1743_56.peg

52. Benzoic Acid Glucuronide beta-glucuronidase
   Benzoic Acid Glucuronide + H2O → benzoate + D-glucuronate + H+  (cytosol)
   Genes: 451757.5.1743_56.peg

53. S-carboxy ibuprofen beta-glucuronidase
   S-carboxy ibuprofen glucuronide + H2O → S-carboxy ibuprofen + D-glucuronate + H+  (cytosol)
   Genes: 451757.5.1743_56.peg

54. Carbamazepine Glucuronide beta-glucuronidase
   Carbamazepine Glucuronide + H2O → Carbamazepine + D-glucuronate  (cytosol)
   Genes: 451757.5.1743_56.peg

55. CD6168 Glucuronide beta-glucuronidase
   CD6168 Glucuronide + H2O → CD6168 + D-glucuronate + 2 H+  (cytosol)
   Genes: 451757.5.1743_56.peg

56. Chloramphenicol 3-Glucuronide beta-glucuronidase
   Chloramphenicol 3-Glucuronide + H2O → Chloramphenicol + D-glucuronate  (cytosol)
   Genes: 451757.5.1743_56.peg

57. Chloramphenicol Microbiota nitroreduction
   Chloramphenicol + H+ + NADPH ⇌ H2O + NADP+ + Nitrosochloramphenicol  (cytosol)
   Genes: 451757.5.1779.peg

58. Carboxycelecoxib Glucuronide beta-glucuronidase
   Carboxycelecoxib Glucuronide + H2O → Carboxycelecoxib + D-glucuronate + H+  (cytosol)
   Genes: 451757.5.1743_56.peg

59. Celecoxib Glucuronide beta-glucuronidase
   Celecoxib Glucuronide + H2O → Celecoxib + D-glucuronate  (cytosol)
   Genes: 451757.5.1743_56.peg

60. Clopidogrel Acyl-Beta-D-Glucuronide beta-glucuronidase
   Clopidogrel Acyl-Beta-D-Glucuronide + H2O → Clopidogrel Carboxylic Acid + D-glucuronate  (cytosol)
   Genes: 451757.5.1743_56.peg

61. cerivastatin-M1-glucuronide beta-glucuronidase
   cerivastatin-M1-glucuronide + H2O → cerivastatin-M1 + D-glucuronate  (cytosol)
   Genes: 451757.5.1743_56.peg

62. cerivastatin-M23-glucuronide beta-glucuronidase
   cerivastatin-M23-glucuronide + H2O → cerivastatin-M23 + D-glucuronate  (cytosol)
   Genes: 451757.5.1743_56.peg

63. Clonazepam Microbiota nitroreduction
   Clonazepam + 3 H+ + 3 NADPH ⇌ 7-Aminoclonazepam + 2 H2O + 3 NADP+  (cytosol)
   Genes: 451757.5.1779.peg

64. Deaminated Amiodarone Glucuronide (M14) beta-glucuronidase
   Deaminated Amiodarone Glucuronide (M14) + H2O → Deaminated Amiodarone (M5) + D-glucuronate  (cytosol)
   Genes: 451757.5.1743_56.peg

65. Diclofenac Acyl Glucuronide beta-glucuronidase
   Diclofenac Acyl Glucuronide + H2O → Diclofenac + D-glucuronate + H+  (cytosol)
   Genes: 451757.5.1743_56.peg

66. Di-N-Desethylamiodarone Glucuronide Conjugate (DDEA_Glc) beta-glucuronidase
   Di-N-Desethylamiodarone Glucuronide Conjugate (DDEA_Glc) + H2O → Di-N-Desethylamiodarone (DDEA) + D-glucuronate  (cytosol)
   Genes: 451757.5.1743_56.peg

67. Desmethylastemozole Glucuronide beta-glucuronidase
   Desmethylastemozole Glucuronide + H2O → Desmethylastemizole + D-glucuronate  (cytosol)
   Genes: 451757.5.1743_56.peg

68. Cytidine Deaminase (Gemcitabine)
   Gemcitabine + H2O + H+ → 2,2-Difluorodeoxyuridine + Ammonium  (cytosol)
   Genes: 451757.5.221.peg

69. Digoxin 16-Glucuronide beta-glucuronidase
   Digoxin 16-Glucuronide + H2O → Digoxin + D-glucuronate + H+  (cytosol)
   Genes: 451757.5.1743_56.peg

70. Deleobuvir Glucuronide beta-glucuronidase
   Deleobuvir Glucuronide + H2O → Deleobuvir + D-glucuronate + 2 H+  (cytosol)
   Genes: 451757.5.1743_56.peg

71. Donepezil Metabolite M11 beta-glucuronidase
   Donepezil Metabolite M11 + H2O → 6-O-Desmethyldonepezil + D-glucuronate  (cytosol)
   Genes: 451757.5.1743_56.peg

72. Donepezil Metabolite M12 beta-glucuronidase
   Donepezil Metabolite M12 + H2O → 5-O-Desmethyl Donepezil + D-glucuronate  (cytosol)
   Genes: 451757.5.1743_56.peg

73. Donepezil Metabolite M13 beta-glucuronidase
   Donepezil Metabolite M13 + H2O → Donepezil Metabolite M9 + D-glucuronate  (cytosol)
   Genes: 451757.5.1743_56.peg

74. Donepezil Metabolite M14 beta-glucuronidase
   Donepezil Metabolite M14 + H2O → Donepezil Metabolite M9 + D-glucuronate  (cytosol)
   Genes: 451757.5.1743_56.peg

75. Etravarine Dihydroxylated Glucuronide beta-glucuronidase
   Etravarine Dihydroxylated Glucuronide + H2O → Etravarine Dihydroxylated (M4, M5, M6) + D-glucuronate + H+  (cytosol)
   Genes: 451757.5.1743_56.peg

76. Dihydroxyvoriconazole Glucuronide beta-glucuronidase
   Dihydroxyvoriconazole Glucuronide + H2O → Dihydroxyvoriconazole + D-glucuronate + H+  (cytosol)
   Genes: 451757.5.1743_56.peg

77. Dextrorphan O-Glucuronide beta-glucuronidase
   Dextrorphan O-Glucuronide + H2O → Dextrorphan + D-glucuronate + H+  (cytosol)
   Genes: 451757.5.1743_56.peg

78. Efavirenz Glucuronide beta-glucuronidase
   Efavirenz Glucuronide + H2O → Efavirenz + D-glucuronate + H+  (cytosol)
   Genes: 451757.5.1743_56.peg

79. Eltrombopag Glucuronide (M2) beta-glucuronidase
   Eltrombopag Glucuronide (M2) + H2O → Eltrombopag + D-glucuronate + H+  (cytosol)
   Genes: 451757.5.1743_56.peg

80. Eltrombopag M4 (Glucuronide Conjugate) beta-glucuronidase
   Eltrombopag M4 (Glucuronide Conjugate) + H2O → D-glucuronate + H+ + Sb_Y (Intermediate Of M4)  (cytosol)
   Genes: 451757.5.1743_56.peg

81. Estradiol-17-glucuronide beta-glucuronidase
   17beta-estradiol 3-glucosiduronic acid + H2O → Estradiol c + D-glucuronate + H+  (cytosol)
   Genes: 451757.5.1743_56.peg

82. Estriol-16-glucuronide beta-glucuronidase
   16-Glucuronide-estriol + H2O → Estriol c + D-glucuronate + H+  (cytosol)
   Genes: 451757.5.1743_56.peg

83. Estrone-3-glucuronide beta-glucuronidase
   estrone 3-glucosiduronic acid + H2O → Estrone cytosol + D-glucuronate + H+  (cytosol)
   Genes: 451757.5.1743_56.peg

84. Ezetimibe Glucuronide beta-glucuronidase
   Ezetimibe Glucuronide + H2O → Ezetimibe + D-glucuronate  (cytosol)
   Genes: 451757.5.1743_56.peg

85. Cytosine Deaminase (5-Fluorocytosine)
   5-Fluorocytosine + H2O + H+ → 5-Fluorouracil + Ammonium  (cytosol)
   Genes: 451757.5.1904.peg

86. fluvstatin-glucuronide beta-glucuronidase
   fluvstatin-glucuronide + H2O → fluvastatin + D-glucuronate  (cytosol)
   Genes: 451757.5.1743_56.peg

87. des-isopropyl-dihydro-fluvastatin-tetranor-glucuronide beta-glucuronidase
   des-isopropyl-dihydro-fluvastatin-tetranor-glucuronide + H2O → des-isopropyl-dihydro-fluvastatin-tetranor + D-glucuronate  (cytosol)
   Genes: 451757.5.1743_56.peg

88. B-Galactosidase (Lactulose), Extracellular
   H2O + Lactulose → D-Fructose + D-Galactose  (extracellular space)
   Genes: 451757.5.1589_8.peg

89. Galantamine Glucuronide beta-glucuronidase
   Galantamine Glucuronide + H2O → D-glucuronate + Galantamine  (cytosol)
   Genes: 451757.5.1743_56.peg

90. Gemfibrozil 1-O-Beta-Glucuronide beta-glucuronidase
   Gemfibrozil 1-O-Beta-Glucuronide + H2O → D-glucuronate + Gemfibrozil + H+  (cytosol)
   Genes: 451757.5.1743_56.peg

91. M3 Glucuronide beta-glucuronidase
   M3 Glucuronide + H2O → D-glucuronate + Gemfibrozil M3 (Benzoic Acid Metabolite) + H+  (cytosol)
   Genes: 451757.5.1743_56.peg

92. M2 Glucuronide beta-glucuronidase
   M2 Glucuronide + H2O → D-glucuronate + Gemfibrozil M2 (Benzyl Alcohol Metabolite) + H+  (cytosol)
   Genes: 451757.5.1743_56.peg

93. M1 Glucuronide beta-glucuronidase
   M1 Glucuronide + H2O → D-glucuronate + Gemfibrozil M1 (4-Ring Hydroxylated Metabolite) + H+  (cytosol)
   Genes: 451757.5.1743_56.peg

94. glucuronide-thiomethyl-acetaminophen conjugate beta-glucuronidase
   glucuronide-thiomethyl-acetaminophen conjugate + H2O → D-glucuronate + thiomethyl-conjugate-acetaminophen  (cytosol)
   Genes: 451757.5.1743_56.peg

95. Hesperetin 3 7-Diglucuronide beta-glucuronidase
   H2O + Hesperetin 3,7-Diglucuronide → D-glucuronate + Hesperetin 7-O-Glucuronide (Aglycone Of Hesperidin)  (cytosol)
   Genes: 451757.5.1743_56.peg

96. Hesperetin 7-O-Glucuronide (Aglycone Of Hesperidin) beta-glucuronidase
   H2O + Hesperetin 7-O-Glucuronide (Aglycone Of Hesperidin) → D-glucuronate + Hesperetin  (cytosol)
   Genes: 451757.5.1743_56.peg

97. Hesperetin 3 7-Diglucuronide beta-glucuronidase
   H2O + Hesperetin 3,7-Diglucuronide → D-glucuronate + Hesperetin 3-O-Glucuronide (Aglycone Of Hesperidin)  (cytosol)
   Genes: 451757.5.1743_56.peg

98. Hesperetin 3-O-Glucuronide (Aglycone Of Hesperidin) beta-glucuronidase
   H2O + Hesperetin 3-O-Glucuronide (Aglycone Of Hesperidin) → D-glucuronate + Hesperetin  (cytosol)
   Genes: 451757.5.1743_56.peg

99. Hesperetin 3-O-Glucuronide 7-Sulfate beta-glucuronidase
   H2O + Hesperetin 3-O-Glucuronide 7-Sulfate → D-glucuronate + H+ + Hesperetin 7-O-Sulfate  (cytosol)
   Genes: 451757.5.1743_56.peg

100. Hesperetin 7-O-Glucuronide 3-Sulfate beta-glucuronidase
   H2O + Hesperetin 7-O-Glucuronide 3-Sulfate → D-glucuronate + H+ + Hesperetin 3-O-Sulfate  (cytosol)
   Genes: 451757.5.1743_56.peg

101. ibuprofen acyl glucuronide beta-glucuronidase
   H2O + ibuprofen acyl glucuronide → D-glucuronate + H+ + ibuprofen-S  (cytosol)
   Genes: 451757.5.1743_56.peg

102. Indomethacin Glucuronide beta-glucuronidase
   H2O + Indomethacin Glucuronide → D-glucuronate + H+ + Indomethacin  (cytosol)
   Genes: 451757.5.1743_56.peg

103. Indanyl Glucuronide M1 beta-glucuronidase
   H2O + Indanyl Glucuronide M1 → D-glucuronate + H+ + Indinavir  (cytosol)
   Genes: 451757.5.1743_56.peg

104. Isosorbide 5-Mononitrate 2-Beta-D-Glucuronide beta-glucuronidase
   H2O + Isosorbide 5-Mononitrate 2-Beta-D-Glucuronide → D-glucuronate + Isosorbide 5-Mononitrate  (cytosol)
   Genes: 451757.5.1743_56.peg

105. Ketoprofen Glucuronide beta-glucuronidase
   H2O + Ketoprofen Glucuronide → D-glucuronate + H+ + Ketoprofen (2-(3-Benzoylphenyl)Propionic Acid)  (cytosol)
   Genes: 451757.5.1743_56.peg

106. Losartan-N1-glucuronide beta-glucuronidase
   H2O + Losartan-N1-glucuronide → D-glucuronate + H+ + Losartan  (cytosol)
   Genes: 451757.5.1743_56.peg

107. Losartan-M4 (glucuronide derivative) beta-glucuronidase
   H2O + Losartan-M4 (glucuronide derivative) → D-glucuronate + H+ + Losartan-E3174/ losartan-M6  (cytosol)
   Genes: 451757.5.1743_56.peg

108. Losartan-N2-glucuronide / Losartan-M7 beta-glucuronidase
   H2O + Losartan-N2-glucuronide / Losartan-M7 → D-glucuronate + H+ + Losartan  (cytosol)
   Genes: 451757.5.1743_56.peg

109. Midazolam-glucuronide beta-glucuronidase
   H2O + Midazolam-Glucuronide → D-glucuronate + H+ + Midazolam  (cytosol)
   Genes: 451757.5.1743_56.peg

110. Midazolam Glucuronide beta-glucuronidase
   H2O + Midazolam Glucuronide → D-glucuronate + Midazolam  (cytosol)
   Genes: 451757.5.1743_56.peg

111. Misonidazole Glucuronide beta-glucuronidase
   H2O + Misonidazole Glucuronide → D-glucuronate + Misonidazole  (cytosol)
   Genes: 451757.5.1743_56.peg

112. Morphine 3-Glucuronide beta-glucuronidase
   H2O + Morphine 3-Glucuronide → D-glucuronate + H+ + Morphine  (cytosol)
   Genes: 451757.5.1743_56.peg

113. Morphine 6-Glucuronide beta-glucuronidase
   H2O + Morphine 6-Glucuronide → D-glucuronate + H+ + Morphine  (cytosol)
   Genes: 451757.5.1743_56.peg

114. Metronidazole Beta-D-Glucuronide beta-glucuronidase
   H2O + Metronidazole Beta-D-Glucuronide → D-glucuronate + Metronidazole  (cytosol)
   Genes: 451757.5.1743_56.peg

115. Nisoldipine (M5) Glucuronide beta-glucuronidase
   H2O + Nisoldipine (M5) Glucuronide → D-glucuronate + H+ + Nisoldipine (M5)  (cytosol)
   Genes: 451757.5.1743_56.peg

116. Norverapamil Glucuronide beta-glucuronidase
   H2O + H+ + Norverapamil Glucuronide → D-glucuronate + Norverapamil  (cytosol)
   Genes: 451757.5.1743_56.peg

117. Nitrazepam Microbiota nitroreduction
   3 H+ + 3 NADPH + Nitrazepam, Benzalin, Neozepam ⇌ 7-Amino Nitrozepam + 2 H2O + 3 NADP+  (cytosol)
   Genes: 451757.5.1779.peg

118. N-Hydroxylated Phenacetin Glucuronide beta-glucuronidase
   N-Hydroxylated Phenacetin Glucuronide + H2O → N-Hydroxylated Phenacetin + D-glucuronate  (cytosol)
   Genes: 451757.5.1743_56.peg

119. O-Desmethylepigalantamine Glucuronide beta-glucuronidase
   H2O + O-Desmethylepigalantamine Glucuronide → D-glucuronate + O-Desmethylepigalantamine  (cytosol)
   Genes: 451757.5.1743_56.peg

120. O-Desmethylgalantamine Glucuronide beta-glucuronidase
   H2O + O-Desmethylgalantamine Glucuronide → D-glucuronate + O-Desmethylgalantamine  (cytosol)
   Genes: 451757.5.1743_56.peg

121. Etravarine Monohydroxylated Glucuronide (M7) beta-glucuronidase
   H2O + Etravarine Monohydroxylated Glucuronide (M7) → D-glucuronate + H+ + Etravarine Monohydroxylated (M1, M2, M3)  (cytosol)
   Genes: 451757.5.1743_56.peg

122. Phenobarbital O-Glucuronide beta-glucuronidase
   H2O + Phenobarbital O-Glucuronide → D-glucuronate + P-Hydroxyphenobarbital  (cytosol)
   Genes: 451757.5.1743_56.peg

123. 3-(3-Hydroxyphenyl)Propionate Glucuronide beta-glucuronidase
   H2O + 3-(3-Hydroxyphenyl)Propionate Glucuronide → D-glucuronate + p-hydroxyphenylpropionic acid  (cytosol)
   Genes: 451757.5.1743_56.peg

124. Phenacetin Glucuronide beta-glucuronidase
   H2O + Phenacetin Glucuronide → N-Hydroxylated Phenacetin + D-glucuronate  (cytosol)
   Genes: 451757.5.1743_56.peg

125. Probenecid Acyl Beta-D-Glucuronide beta-glucuronidase
   H2O + Probenecid Acyl Beta-D-Glucuronide → D-glucuronate + H+ + Probenecid  (cytosol)
   Genes: 451757.5.1743_56.peg

126. Prontosil Glucuronide beta-glucuronidase
   H2O + Prontosil Glucuronide → D-glucuronate + Prontosil  (cytosol)
   Genes: 451757.5.1743_56.peg

127. Propranolol Glucuronide beta-glucuronidase
   H2O + Propranolol Glucuronide → D-glucuronate + Propranolol  (cytosol)
   Genes: 451757.5.1743_56.peg

128. Paroxetine Mii Glucuronide beta-glucuronidase
   H2O + Paroxetine Mii Glucuronide → D-glucuronate + H+ + Paroxetine Mii  (cytosol)
   Genes: 451757.5.1743_56.peg

129. Paroxetine Mi Glucuronide beta-glucuronidase
   H2O + Paroxetine Mi Glucuronide → D-glucuronate + H+ + Paroxetine Mi  (cytosol)
   Genes: 451757.5.1743_56.peg

130. pitavastatin-glucuronide beta-glucuronidase
   2 H2O + pitavastatin-glucuronide → 2 D-glucuronate + 2 H+ + pitavastatin  (cytosol)
   Genes: 451757.5.1743_56.peg

131. pravastatin glucuronide beta-glucuronidase
   H2O + pravastatin glucuronide → D-glucuronate + pravastatin  (cytosol)
   Genes: 451757.5.1743_56.peg

132. Lactam N-Glucuronide Of R406 beta-glucuronidase
   H2O + Lactam N-Glucuronide Of R406 → D-glucuronate + H+ + R406  (cytosol)
   Genes: 451757.5.1743_56.peg

133. Glucuronide R529 beta-glucuronidase
   H2O + Glucuronide R529 → D-glucuronate + H+ + R529  (cytosol)
   Genes: 451757.5.1743_56.peg

134. Regorafenib-glucuronide beta-glucuronidase
   H2O + regorafenib-N-ß-glucuronide → D-glucuronate + H+ + Regorafenib  (cytosol)
   Genes: 451757.5.1743_56.peg

135. Repaglinide Acyl-Beta-D-Glucuronide beta-glucuronidase
   H2O + Repaglinide Acyl-Beta-D-Glucuronide → D-glucuronate + H+ + Repaglinide  (cytosol)
   Genes: 451757.5.1743_56.peg

136. SKF 104557 Carbamyl Glucuronide beta-glucuronidase
   H2O + SKF 104557 Carbamyl Glucuronide → CO2 + D-glucuronate + H+ + SKF 104557 (N-Despropyl Ropinirole)  (cytosol)
   Genes: 451757.5.1743_56.peg

137. SKF 96990 Glucuronide beta-glucuronidase
   H2O + SKF 96990 Glucuronide → D-glucuronate + SKF 96990  (cytosol)
   Genes: 451757.5.1743_56.peg

138. SKF 89124 Glucuronide beta-glucuronidase
   H2O + SKF 89124 Glucuronide → D-glucuronate + Hydroxy Ropinirole  (cytosol)
   Genes: 451757.5.1743_56.peg

139. rosuvastatin-glucuronide beta-glucuronidase
   2 H2O + rosuvastatin-glucuronide → 2 D-glucuronate + 2 H+ + rosuvastatin  (cytosol)
   Genes: 451757.5.1743_56.peg

140. R-6-Hydroxywarfarin Glucuronate beta-glucuronidase
   R-6-Hydroxywarfarin Glucuronate + H2O → R-6-Hydroxywarfarin + D-glucuronate + 2 H+  (cytosol)
   Genes: 451757.5.1743_56.peg

141. R-7-Hydroxy Warfarin Glucuronate beta-glucuronidase
   R-7-Hydroxy Warfarin Glucuronate + H2O → R-7-Hydroxywarfarin + D-glucuronate + 2 H+  (cytosol)
   Genes: 451757.5.1743_56.peg

142. R-8-Hydroxywarfarin Glucuronate beta-glucuronidase
   R-8-Hydroxywarfarin Glucuronate + H2O → R-8-Hydroxywarfarin + D-glucuronate + 2 H+  (cytosol)
   Genes: 451757.5.1743_56.peg

143. SCH 488128 beta-glucuronidase
   H2O + SCH 488128 → Ezetimibe + D-glucuronate  (cytosol)
   Genes: 451757.5.1743_56.peg

144. SCH 57871 Glucuronide beta-glucuronidase
   H2O + SCH 57871 Glucuronide → D-glucuronate + SCH 57871  (cytosol)
   Genes: 451757.5.1743_56.peg

145. Nw 1689 Acyl Glucuronide beta-glucuronidase
   H2O + Nw 1689 Acyl Glucuronide → D-glucuronate + H+ + Nw 1689 (N-Dealkylated Safinamide)  (cytosol)
   Genes: 451757.5.1743_56.peg

146. Sulfathiazole Glucuronide beta-glucuronidase
   H2O + Sulfathiazole Glucuronide → D-glucuronate + Sulfathiazole  (cytosol)
   Genes: 451757.5.1743_56.peg

147. simvastatin-acyl-glucuronide beta-glucuronidase
   H2O + simvastatin-acyl-glucuronide → D-glucuronate + H+ + simvastatin dihydroxy acid form  (cytosol)
   Genes: 451757.5.1743_56.peg

148. 2-Sulfamoylacetylphenol Glucuronide beta-glucuronidase
   H2O + 2-Sulfamoylacetylphenol Glucuronide → D-glucuronate + H+ + 2-Sulfamoylacetylphenol  (cytosol)
   Genes: 451757.5.1743_56.peg

149. SN38 glucuronide beta-glucuronidase
   H2O + SN38 glucuronide → D-glucuronate + H+ + SN-38  (cytosol)
   Genes: 451757.5.1743_56.peg

150. Sulfinpyrazone Glucuronide beta-glucuronidase
   H2O + Sulfinpyrazone Glucuronide → D-glucuronate + Sulfinpyrazone  (cytosol)
   Genes: 451757.5.1743_56.peg

151. Sulfinpyrazone Sulfone Glucuronide beta-glucuronidase
   H2O + Sulfinpyrazone Sulfone Glucuronide → D-glucuronate + Sulfinpyrazone Sulfone  (cytosol)
   Genes: 451757.5.1743_56.peg

152. Sitagliptin M3 (Ether Glucuronide Conjugate Of A Hydroxylated Derivative) beta-glucuronidase
   H2O + Sitagliptin M3 (Ether Glucuronide Conjugate Of A Hydroxylated Derivative) → D-glucuronate + Sitagliptin  (cytosol)
   Genes: 451757.5.1743_56.peg

153. Sitagliptin M4 (N-Carbomyl Glucuronide Conjugate) beta-glucuronidase
   H2O + H+ + Sitagliptin M4 (N-Carbomyl Glucuronide Conjugate) → CO2 + D-glucuronate + Sitagliptin  (cytosol)
   Genes: 451757.5.1743_56.peg

154. S-4-Hydroxywarfarin Glucuronate beta-glucuronidase
   S-4-Hydroxywarfarin Glucuronate + H2O → S-4-Hydroxywarfarin + D-glucuronate + 2 H+  (cytosol)
   Genes: 451757.5.1743_56.peg

155. S-6-Hydroxywarfarin Glucuronate beta-glucuronidase
   S-6-Hydroxywarfarin Glucuronate + H2O → S-6-Hydroxywarfarin + D-glucuronate + 2 H+  (cytosol)
   Genes: 451757.5.1743_56.peg

156. N-(2-Methyl-3-Chlorophenyl)-Anthranilic Acid beta-glucuronidase
   H2O + N-(2-Methyl-3-Chlorophenyl)-Anthranilic Acid → D-glucuronate + H+ + Tolfenamic Acid  (cytosol)
   Genes: 451757.5.1743_56.peg

157. Troglitazone Glucuronide beta-glucuronidase
   H2O + Troglitazone Glucuronide → D-glucuronate + Troglitazone  (cytosol)
   Genes: 451757.5.1743_56.peg

158. N-(2-Hydroxymethyl-3-Chlorophenyl)-Anthranilic Acid beta-glucuronidase
   H2O + N-(2-Hydroxymethyl-3-Chlorophenyl)-Anthranilic Acid → D-glucuronate + H+ + Tolfenamic Acid 2  (cytosol)
   Genes: 451757.5.1743_56.peg

159. N-(2-Hydroxymethyl-3-Chloro-4-Hydroxyphenyl)-Anthranilic Acid beta-glucuronidase
   H2O + N-(2-Hydroxymethyl-3-Chloro-4-Hydroxyphenyl)-Anthranilic Acid → D-glucuronate + H+ + Tolfenamic Acid 2A  (cytosol)
   Genes: 451757.5.1743_56.peg

160. N-(2-Formyl-3-Chlorophenyl) Anthranilic Acid beta-glucuronidase
   H2O + N-(2-Formyl-3-Chlorophenyl) Anthranilic Acid → D-glucuronate + H+ + Tolfenamic Acid 3  (cytosol)
   Genes: 451757.5.1743_56.peg

161. Tolfenamic Acid M4A beta-glucuronidase
   H2O + Tolfenamic Acid M4A → D-glucuronate + H+ + Tolfenamic Acid 1A  (cytosol)
   Genes: 451757.5.1743_56.peg

162. N-(2-Methyl-3- Chloro-4-Hydroxyphenyl)-Anthranilic Acid beta-glucuronidase
   H2O + N-(2-Methyl-3- Chloro-4-Hydroxyphenyl)-Anthranilic Acid → D-glucuronate + H+ + Tolfenamic Acid 1A  (cytosol)
   Genes: 451757.5.1743_56.peg

163. Tolfenamic Acid M5A beta-glucuronidase
   H2O + Tolfenamic Acid M5A → D-glucuronate + Tolfenamic Acid 1B  (cytosol)
   Genes: 451757.5.1743_56.peg

164. Tolfenamic Acid M5B beta-glucuronidase
   H2O + Tolfenamic Acid M5B → D-glucuronate + N-(2-Methyl-3-Chloro-5-Hydroxyphenyl)-Anthranilic Acid  (cytosol)
   Genes: 451757.5.1743_56.peg

165. N-(2-Methyl-3-Chloro-5-Hydroxyphenyl)-Anthranilic Acid beta-glucuronidase
   H2O + N-(2-Methyl-3-Chloro-5-Hydroxyphenyl)-Anthranilic Acid → D-glucuronate + H+ + Tolfenamic Acid 1B  (cytosol)
   Genes: 451757.5.1743_56.peg

166. N-(2-Carboxy-3-Chlorophenyl)-Anthranilic Acid beta-glucuronidase
   H2O + N-(2-Carboxy-3-Chlorophenyl)-Anthranilic Acid → D-glucuronate + H+ + Tolfenamic Acid 4  (cytosol)
   Genes: 451757.5.1743_56.peg

167. N-(2-Methyl-3-Chloro-4-Metoxyphenyl)-Anthranilic Acid beta-glucuronidase
   H2O + N-(2-Methyl-3-Chloro-4-Metoxyphenyl)-Anthranilic Acid → D-glucuronate + H+ + Tolfenamic Acid 1X  (cytosol)
   Genes: 451757.5.1743_56.peg

168. Telmisartan Glucuronide beta-glucuronidase
   H2O + Telmisartan Glucuronide → D-glucuronate + H+ + Telmisartan  (cytosol)
   Genes: 451757.5.1743_56.peg

169. Tolcapone N-Acetyl Amino Glucuronide beta-glucuronidase
   H2O + Tolcapone N-Acetyl Amino Glucuronide → D-glucuronate + Tolcapone N-Acetyl Amino Metabolite  (cytosol)
   Genes: 451757.5.1743_56.peg

170. Tolcapone Amine Glucuronide beta-glucuronidase
   H2O + Tolcapone Amine Glucuronide → D-glucuronate + Tolcapone Amine Derivative  (cytosol)
   Genes: 451757.5.1743_56.peg

171. Tolcapone 3-Beta-D-Glucuronide beta-glucuronidase
   H2O + Tolcapone 3-Beta-D-Glucuronide → D-glucuronate + Tolcapone  (cytosol)
   Genes: 451757.5.1743_56.peg

172. Tempol 1-O-Glucuronide And 4-O-Glucoside beta-glucuronidase
   H2O + Tempol 1-O-Glucuronide And 4-O-Glucoside → D-glucuronate + H+ + Tempol 4-O-Glucoside  (cytosol)
   Genes: 451757.5.1743_56.peg

173. Tempol 4-O-Glucuronide beta-glucuronidase
   H2O + Tempol 4-O-Glucuronide → D-glucuronate + H+ + Tempol Hydroxylamine  (cytosol)
   Genes: 451757.5.1743_56.peg

174. thiomethyl-sulphoxide-acetaminophen-glucuronide beta-glucuronidase
   H2O + thiomethyl-sulphoxide-acetaminophen-glucuronide → D-glucuronate + thiomethyl-sulphoxide-conjugate-acetaminophen  (cytosol)
   Genes: 451757.5.1743_56.peg

175. Eltrombopag M3 (Glucuronide Conjugate) beta-glucuronidase
   2 S-Adenosyl-L-homocysteine + Eltrombopag M3 (Glucuronide Conjugate) + 4 H+ + 2 NADH → 2 S-Adenosyl-L-methionine + D-glucuronate + 2 NAD+ + Sb-611855 (Intermediate Of M3)  (cytosol)
   Genes: 451757.5.1743_56.peg

176. glucuronide-conjugate of 3-methoxy-acetaminophen beta-glucuronidase
   S-Adenosyl-L-methionine + glucuronide-conjugate of 3-methoxy-acetaminophen + H2O → 3-methoxy-acetaminophen + S-Adenosyl-L-homocysteine + D-glucuronate + H+  (cytosol)
   Genes: 451757.5.1743_56.peg

Subsystem: Drug metabolism